glycogen biosynthesis III (from alpha-maltose 1-phosphate) in an organism or community that the file does not name
Subsystem of protein (wtscott31/megasphaera-mjr8396c-gem), a genome-scale metabolic model of an organism or community that the file does not name. It holds 10 reactions and 4 genes.

1. alpha-D-Glucose 1-phosphate 1,6-phosphomutase, EC 5.4.2.2
   Glucose-1-phosphate ⇌ D-glucose-6-phosphate  (cytosol)
   Genes: WP_033499400.1

2. D-Ribose 1,5-phosphomutase, EC 5.4.2.2
   Ribose 1-phosphate ⇌ ribose-5-phosphate  (cytosol)
   Genes: WP_033499400.1

3. Maltose alpha-D-glucosylmutase, EC 5.4.99.16
   Maltose ⇌ TRHL  (cytosol)
   Genes: WP_038444987.1 or WP_038445227.1

4. Maltose alpha-D-glucosylmutase, EC 5.4.99.16
   alpha-Maltose ⇌ TRHL  (cytosol)
   Genes: WP_038444987.1 or WP_038445227.1

5. Maltose alpha-D-glucosylmutase, EC 5.4.99.16
   beta-Maltose ⇌ TRHL  (cytosol)
   Genes: WP_038444987.1 or WP_038445227.1

6. alpha-D-Hexose 1-phosphate 1,6-phosphomutase, EC 5.4.2.2
   alpha-D-Hexose 1-phosphate ⇌ alpha-D-Hexose 6-phosphate  (cytosol)
   Genes: WP_033499400.1

7. 1,4-alpha-glucan branching enzyme (glycogen -> bglycogen), EC 2.4.1.18
   branching glycogen → Glycogen  (cytosol)
   Genes: WP_003809562.1

8. 1,4-alpha-glucan branching enzyme, EC 2.4.1.18
   Amylose ⇌ Glycogen  (cytosol)
   Genes: WP_003809562.1

9. alpha-D-glucose 1,6-phosphomutase, EC 5.4.2.2
   Glucose-1-phosphate ⇌ beta-D-Glucose 6-phosphate  (cytosol)
   Genes: WP_033499400.1

10. D-Ribose 1,5-phosphomutase, EC 5.4.2.2
   Ribose 1-phosphate ⇌ alpha-D-Ribose 5-phosphate  (cytosol)
   Genes: WP_033499400.1

Genes: WP_033499400.1, WP_038444987.1, WP_038445227.1, WP_003809562.1